AGORA2 Bacillus cereus Q1: Flavonoid, isoflavonoid, and polyphenol metabolism
Organism: Bacillus cereus Q1
38 reactions and 24 genes.

- Anhalonidine + S-Adenosyl-L-methionine ⇌ S-Adenosyl-L-homocysteine + Anhalonine + H+ in the cytosol. S-Adenosyl-L-methionine:Anhalonidine O-methyltransferase, encoded by BCQ_RS06435 or WP_000428846.1.
- Aklanonic acid + S-Adenosyl-L-methionine ⇌ S-Adenosyl-L-homocysteine + Aklanonic acid methyl ester in the cytosol. S-adenosyl-L-methionine:aklanonate O-methyltransferase, encoded by WP_000428846.1 or BCQ_RS06435.
- S-Adenosyl-L-methionine + zymosterol ⇌ S-Adenosyl-L-homocysteine + Fecosterol + H+ in the cytosol. S-Adenosyl-L-methionine:zymosterol C-methyltransferase, encoded by WP_000679601.1 or BCQ_RS10985.
- S-Adenosyl-L-methionine + Cycloartenol ⇌ 24-Methylenecycloartanol + S-Adenosyl-L-homocysteine + H+ in the cytosol. S-Adenosyl-L-methionine: Cycloartenol Methyltransferase, encoded by WP_000679601.1 or BCQ_RS10985.
- S-Adenosyl-L-methionine + Cathine ⇌ S-Adenosyl-L-homocysteine + H+ + (+)-Pseudoephedrine in the cytosol. S-Adenosyl-L-methionine:D-cathine N-methyltransferase, encoded by WP_000428846.1 or BCQ_RS06435.
- 4-Demethylpremithramycinone + S-Adenosyl-L-methionine ⇌ S-Adenosyl-L-homocysteine + H+ + Premithramycinone in the cytosol. S-adenosyl-L-methionine:4-demethylpremithramycinone O-methyltransferase, encoded by BCQ_RS06435 or WP_000428846.1.
- S-Adenosyl-L-methionine + Hydroxyspirilloxanthin ⇌ S-Adenosyl-L-homocysteine + H+ + Spirilloxanthin in the cytosol. S-adenosyl-L-methionine:demethylspheroidene O-methyltransferase, encoded by BCQ_RS06435 or WP_000428846.1.
- 3,4-Dehydrorhodopin + S-Adenosyl-L-methionine ⇌ S-Adenosyl-L-homocysteine + Anhydrorhodovibrin + H+ in the cytosol. S-adenosyl-L-methionine:demethylspheroidene O-methyltransferase, encoded by WP_000428846.1 or BCQ_RS06435.
- S-Adenosyl-L-methionine + Demethylspheroidene ⇌ S-Adenosyl-L-homocysteine + H+ + Spheroidene in the cytosol. S-adenosyl-L-methionine:demethylspheroidene O-methyltransferase, encoded by WP_000428846.1 or BCQ_RS06435.
- 3,4-Dihydrorhodovibrin + S-Adenosyl-L-methionine ⇌ S-Adenosyl-L-homocysteine + H+ + 3,4,3,4-Tetrahydrospirilloxanthin in the cytosol. S-adenosyl-L-methionine:demethylspheroidene O-methyltransferase, encoded by BCQ_RS06435 or WP_000428846.1.
- S-Adenosyl-L-methionine + Rhodopin ⇌ 3,4-Dihydroanhydrorhodovibrin + S-Adenosyl-L-homocysteine + H+ in the cytosol. S-adenosyl-L-methionine:demethylspheroidene O-methyltransferase, encoded by BCQ_RS06435 or WP_000428846.1.
- S-Adenosyl-L-methionine + Floramultine ⇌ S-Adenosyl-L-homocysteine + H+ + Kreysigine in the cytosol. S-Adenosyl-L-methionine: Floramultine O-methyltransferase, encoded by WP_000428846.1 or BCQ_RS06435.
- 2-Hexaprenyl-6-methoxy-1,4-benzoquinone + S-Adenosyl-L-methionine ⇌ 2-Hexaprenyl-3-methyl-6-methoxy-1,4-benzoquinone + S-Adenosyl-L-homocysteine + H+ in the cytosol. S-Adenosyl-L-methionine: 2-Hexaprenyl-6-methoxy-1,4-benzoquinone methyltransferase, encoded by BCQ_RS06435 or WP_000428846.1.
- 2-Hexaprenyl-6-hydroxyphenol + S-Adenosyl-L-methionine ⇌ 2-Hexaprenyl-6-methoxyphenol + S-Adenosyl-L-homocysteine + H+ in the cytosol. S-Adenosyl-L-methionine: 2-Hexaprenyl-6-hydroxyphenol methyltransferase, encoded by WP_000428846.1 or BCQ_RS06435.
- S-Adenosyl-L-methionine + Isoandrocymbine ⇌ S-Adenosyl-L-homocysteine + H+ + O-Methylandrocymbine in the cytosol. S-Adenosyl-L-methionine:Isoandrocymbine O-methyltransferase, encoded by BCQ_RS06435 or WP_000428846.1.
- S-Adenosyl-L-methionine + Juvenile hormone III acid ⇌ S-Adenosyl-L-homocysteine + Juvenile hormone III in the cytosol. S-adenosyl-L-methionine:juvenile hormone III acid O-methyltransferase, encoded by WP_000428846.1 or BCQ_RS06435.
- 2-Methyl-6-phytylquinol + S-Adenosyl-L-methionine ⇌ 2,3-Dimethyl-5-phytylquinol + S-Adenosyl-L-homocysteine + H+ in the cytosol. S-adenosyl-L-methionine:2-methyl-6-phytyl-1,4-benzoquinol C3-methyltransferase, encoded by WP_000428846.1 or BCQ_RS06435.
- 16-Methoxy-2,3-dihydro-3-hydroxytabersonine + S-Adenosyl-L-methionine ⇌ S-Adenosyl-L-homocysteine + Deacetoxyvindoline + H+ in the cytosol. S-adenosyl-L-methionine:16-methoxy-2,3-dihydro-3-hydroxytabersonine N-methyltransferase, encoded by WP_000853115.1 or BCQ_RS08155.
- S-Adenosyl-L-methionine + Norephedrine ⇌ S-Adenosyl-L-homocysteine + Ephedrine + H+ in the cytosol. S-Adenosyl-L-methionine:norephedrine N-methyltransferase, encoded by WP_000428846.1 or BCQ_RS06435.
- S-Adenosyl-L-methionine + Nogalonic acid ⇌ S-Adenosyl-L-homocysteine + Nogalonic acid methyl ester in the cytosol. S-adenosyl-L-methionine:nogalonic-acid O-methyltransferase, encoded by BCQ_RS06435 or WP_000428846.1.
- S-Adenosyl-L-methionine + Apigenin ⇌ Acacetin + S-Adenosyl-L-homocysteine + H+ in the cytosol. S-Adenosyl-L-methionine:5,7,4-trihydroxyflavone 4-O-methyltransferase, encoded by BCQ_RS16230 or BCQ_RS01875.
- 2,7-Dihydroxy-4-methoxyisoflavanone ⇌ Formononetin + H2O in the cytosol. 2,7-dihydroxy-4-methoxyisoflavanone hydro-lyase, encoded by WP_000811326.1.
- Deoxylimonate + H2O ⇌ Deoxylimononic acid D-ring-lactone + H+ in the cytosol. Deoxylimonate A-ring-lactonohydrolase, encoded by BCQ_RS23150 or BCQ_RS09440.
- gamma-Coniceine + NADPH ⇌ Coniine + NADP+ in the cytosol. Gamma-Coniceine reductase, encoded by WP_000259550.1.
- Caffeoyl-CoA + Pelargonidin 3,5-di-beta-D-glucoside ⇌ CoA + H+ + Pelargonidin 3-glucoside 5-caffeoylglucoside in the cytosol. hydroxycinnamoyl-CoA:anthocyanidin 3,5-diglucoside 5-O-glucoside-6-O-hydroxycinnamoyltransferase, encoded by BCQ_RS00270.
- Caffeoyl-CoA + Delphinidin 3,5-diglucoside ⇌ CoA + Delphinidin 3-glucoside 5-caffoyl-glucoside + H+ in the cytosol. hydroxycinnamoyl-CoA:anthocyanidin 3,5-diglucoside 5-O-glucoside-6-O-hydroxycinnamoyltransferase, encoded by BCQ_RS00270.
- 4-coumaroyl-CoA(4-) + Pelargonidin 3,5-di-beta-D-glucoside ⇌ Pelargonidin 3-O-beta-D-glucoside 5-O-(6-coumaroyl-beta-D-glucoside) + CoA in the cytosol. hydroxycinnamoyl-CoA:anthocyanidin 3,5-diglucoside 5-O-glucoside-6-O-hydroxycinnamoyltransferase, encoded by BCQ_RS00270.
- 4-coumaroyl-CoA(4-) + Delphinidin 3,5-diglucoside ⇌ Delphinidin 3-O-beta-D-glucoside 5-O-(6-coumaroyl-beta-D-glucoside) + CoA in the cytosol. hydroxycinnamoyl-CoA:anthocyanidin 3,5-diglucoside 5-O-glucoside-6-O-hydroxycinnamoyltransferase, encoded by BCQ_RS00270.
- Caffeoyl-CoA + Cyanin ⇌ Cyanidin 3-glucoside 5-caffeoylglucoside + CoA + H+ in the cytosol. hydroxycinnamoyl-CoA:anthocyanidin 3,5-diglucoside 5-O-glucoside-6-O-hydroxycinnamoyltransferase, encoded by BCQ_RS00270.
- 4-coumaroyl-CoA(4-) + Cyanin ⇌ Cyanidin 3-O-beta-D-glucoside 5-O-(6-coumaroyl-beta-D-glucoside) + CoA in the cytosol. hydroxycinnamoyl-CoA:anthocyanidin 3,5-diglucoside 5-O-glucoside-6-O-hydroxycinnamoyltransferase, encoded by BCQ_RS00270.
- 2-Hydroxy-2,3-dihydrogenistein ⇌ Genistein + H2O in the cytosol. 2-hydroxy-2,3-dihydrogenistein hydro-lyase (genistein-forming), encoded by WP_000811326.1.
- Kievitone hydrate ⇌ H2O + Kievitone in the cytosol. Kievitone-hydrate hydro-lyase, encoded by BCQ_RS17245.
- NAD+ + (R)-Mandelate ⇌ Benzoylformate + H+ + NADH in the cytosol. (R)-mandelate:NAD+ 2-oxidoreductase, encoded by WP_001290627.1 or BCQ_RS11865 or BCQ_RS18150 or WP_000414848.1.
- H2O + NAD+ + (R)-(+)-Citronellal ⇌ Citronellate + 2 H+ + NADH in the cytosol. (R)-(+)-Citronellal:NAD+ Oxidoreductase, encoded by WP_000414848.1 or BCQ_RS18150 or BCQ_RS11865 or WP_001290627.1.
- H2O + NAD+ + (S)-3,7-Dimethyloct-6-enal ⇌ Citronellate + 2 H+ + NADH in the cytosol. (S)-(-)-Citronellal:NAD+ Oxidoreductase, encoded by BCQ_RS11865 or WP_001290627.1 or BCQ_RS18150 or WP_000414848.1.
- 2,7,4-Trihydroxyisoflavanone ⇌ Daidzein + H2O in the cytosol. 2,7,4-trihydroxyisoflavanone hydro-lyase (daidzein-forming), encoded by WP_000811326.1.
- Violaxanthin ⇌ Neoxanthin in the cytosol. violaxanthin-neoxanthin isomerase (epoxide-opening), encoded by WP_000208289.1 or BCQ_RS12125 or WP_000721035.1 or WP_000797125.1 or WP_001998138.1 or WP_001166461.1.
- 9-cis-Neoxanthin ⇌ 9-cis-Violaxanthin in the cytosol. violaxanthin-neoxanthin isomerase (epoxide-opening), encoded by WP_000208289.1 or WP_001998138.1 or WP_000797125.1 or WP_001166461.1 or BCQ_RS12125 or WP_000721035.1.

Genes: BCQ_RS06435, WP_000428846.1, WP_000679601.1, BCQ_RS10985, WP_000811326.1, BCQ_RS23150, BCQ_RS09440, WP_000259550.1, BCQ_RS00270, BCQ_RS17245, WP_000853115.1, BCQ_RS08155, WP_001290627.1, BCQ_RS11865, BCQ_RS18150, WP_000414848.1, BCQ_RS16230, BCQ_RS01875, WP_000208289.1, BCQ_RS12125, WP_000721035.1, WP_000797125.1, WP_001998138.1, WP_001166461.1